One subsystem of Path2Models BMID000000141639, a genome-scale metabolic model of Sphaerochaeta globosa (strain ATCC BAA-1886 / DSM 22777 / Buddy): 19 reactions and 24 genes.
The model assigns no subsystems; reactions are grouped by the KEGG pathway of their KEGG reaction, so a group may be only a fragment of its pathway. Arrows are two-way because the pipeline did not curate directions.

- H2O + L-glutamine zwitterion + 5-phosphoribosyl diphosphate <-> diphosphate(3-) + 5-phosphonato-D-ribosylaminium(1-) + L-glutamate in the intracellular. 5-phosphoribosylamine:diphosphate phospho-alpha-D-ribosyltransferase (glutamate-amidating) (EC 2.4.2.14), encoded by SpiBuddy_2154. KEGG R01072.
- H2O + 2 ATP + L-glutamine zwitterion + bicarbonate <-> 2 H(+) + carbamoyl phosphate(2-) + 2 ADP + L-glutamate + phosphate in the intracellular. hydrogen-carbonate:L-glutamine amido-ligase (ADP-forming, carbamate-phosphorylating) (EC 6.3.5.5), encoded by SpiBuddy_2942. KEGG R00575.
- 3 H(+) + carbamoyl phosphate(2-) + 2 ADP + phosphate <-> CO(2) + NH4(+) + H2O + 2 ATP in the intracellular. Carbon-dioxide:ammonia ligase (ADP-forming,carbamate-phosphorylating) (EC 6.3.4.16), encoded by SpiBuddy_1648. KEGG R00149.
- H(+) + diphosphate(3-) + AMP + L-asparagine zwitterion <-> NH4(+) + ATP + L-aspartate(1-) in the intracellular. L-aspartate:ammonia ligase (AMP-forming) (EC 6.3.1.1, 6.3.5.4), encoded by SpiBuddy_1168 or SpiBuddy_0125 or SpiBuddy_0525. KEGG R00483.
- H(+) + IMP(2-) + L-aspartate(1-) + GTP <-> 2 H(+) + GDP(2-) + N(6)-(1,2-dicarboxylatoethyl)-AMP(4-) + phosphate in the intracellular. IMP:L-aspartate ligase (GDP-forming) (EC 6.3.4.4), encoded by SpiBuddy_0657. KEGG R01135.
- AMP + fumarate(2-) <-> N(6)-(1,2-dicarboxylatoethyl)-AMP(4-) in the intracellular. N6-(1,2-dicarboxyethyl)AMP AMP-lyase (fumarate-forming) (EC 4.3.2.2), encoded by SpiBuddy_0642. KEGG R01083.
- H2O + ATP + L-glutamine zwitterion + L-aspartate(1-) <-> H(+) + diphosphate(3-) + AMP + L-asparagine zwitterion + L-glutamate in the intracellular. L-aspartate:L-glutamine amido-ligase (AMP-forming) (EC 6.3.5.4), encoded by SpiBuddy_0125 or SpiBuddy_0525 or SpiBuddy_1168 or SpiBuddy_2145. KEGG R00578.
- NH4(+) + L-aspartate(1-) <-> L-asparagine zwitterion + H2O in the intracellular. L-Asparagine amidohydrolase (EC 3.5.1.1, 3.5.1.38, 3.5.5.4), encoded by SpiBuddy_0525 or SpiBuddy_0125 or SpiBuddy_1168. KEGG R00485.
- oxaloacetate + L-glutamate <-> 2-oxoglutarate + L-aspartate(1-) in the intracellular. L-Aspartate:2-oxoglutarate aminotransferase (EC 2.6.1.1), encoded by SpiBuddy_2026. KEGG R00355.
- H(+) + 2-oxoglutarate + L-glutamine zwitterion + NADPH <-> NADP(+) + 2 L-glutamate in the intracellular. L-Glutamate:NADP+ oxidoreductase (transaminating) (EC 1.4.1.13), encoded by SpiBuddy_2145 or SpiBuddy_0061 or SpiBuddy_1945 or SpiBuddy_2026 or SpiBuddy_0125. KEGG R00114.
- H(+) + NADH(2-) + 2-oxoglutarate + L-glutamine zwitterion <-> NAD(+) + 2 L-glutamate in the intracellular. L-glutamate:NAD+ oxidoreductase (transaminating) (EC 1.4.1.14), encoded by SpiBuddy_2145 or SpiBuddy_0061 or SpiBuddy_1945 or SpiBuddy_2026 or SpiBuddy_0125. KEGG R00093.
- H2O + NADP(+) + L-glutamate <-> H(+) + NH4(+) + 2-oxoglutarate + NADPH in the intracellular. L-Glutamate:NADP+ oxidoreductase (deaminating) (EC 1.4.1.13, 1.4.1.2, 1.4.1.3, 1.4.1.4), encoded by SpiBuddy_0061 or SpiBuddy_1945 or SpiBuddy_2026 or SpiBuddy_2145. KEGG R00248.
- H2O + NAD(+) + L-glutamate <-> H(+) + NADH(2-) + NH4(+) + 2-oxoglutarate in the intracellular. L-glutamate:NAD+ oxidoreductase (deaminating) (EC 1.4.1.2, 1.4.1.3, 1.4.1.4), encoded by SpiBuddy_0061 or SpiBuddy_1945 or SpiBuddy_2026 or SpiBuddy_2145. KEGG R00243.
- NH4(+) + fumarate(2-) <-> L-aspartate(1-) in the intracellular. L-Aspartate ammonia-lyase (EC 3.5.1.38, 4.3.1.1), encoded by SpiBuddy_2538. KEGG R00490.
- H(+) + diphosphate(3-) + AMP + (N(omega)-L-arginino)succinate(1-) <-> L-citrulline zwitterion + ATP + L-aspartate(1-) in the intracellular. L-Citrulline:L-aspartate ligase (AMP-forming) (EC 6.3.4.5), encoded by SpiBuddy_1197. KEGG R01954.
- H(+) + L-glutamine zwitterion + ADP + phosphate <-> NH4(+) + ATP + L-glutamate in the intracellular. L-Glutamate:ammonia ligase (ADP-forming) (EC 6.3.1.2), encoded by SpiBuddy_0108 or SpiBuddy_0115 or SpiBuddy_1174. KEGG R00253.
- L-glutamine zwitterion + beta-D-fructofuranose 6-phosphate(2-) <-> 2-ammonio-2-deoxy-D-glucopyranose 6-phosphate(1-) + L-glutamate in the intracellular. L-glutamine:D-fructose-6-phosphate isomerase (deaminating) (EC 2.6.1.16), encoded by SpiBuddy_1372 or SpiBuddy_0193 or SpiBuddy_0572 or SpiBuddy_0876 or SpiBuddy_1416 or SpiBuddy_2251. KEGG R00768.
- H2O + L-glutamine zwitterion <-> NH4(+) + L-glutamate in the intracellular. L-Glutamine amidohydrolase (EC 1.4.1.13, 1.4.7.1, 3.5.1.2, 3.5.1.38, 4.3.3.6, 6.3.5.4, 6.3.5.5), encoded by SpiBuddy_0108 or SpiBuddy_0115 or SpiBuddy_1174. KEGG R00256.
- L-argininium(1+) + fumarate(2-) <-> (N(omega)-L-arginino)succinate(1-) in the intracellular. 2-(Nomega-L-arginino)succinate arginine-lyase (fumarate-forming) (EC 4.3.2.1), encoded by SpiBuddy_2029. KEGG R01086.

Subsystem: Alanine, aspartate and glutamate metabolism